One subsystem of SRR9222120.asm1 (Gibbons-Lab/2021_microbiome_course_data), a genome-scale metabolic model of an organism or community that the file does not name: 12 reactions and 10 genes.
The model file names no subsystems; reactions are grouped by the subsystem or pathway that their identifiers have in BiGG, VMH, KEGG or MetaCyc, so a group may be only a fragment of its pathway.

1. Alcohol dehydrogenase (butanol) NADP depnedent, EC 1.1.1.-, 1.1.1.1, 1.1.1.188, 1.1.1.2, 1.1.1.21
   Butanol + Nicotinamide adenine dinucleotide phosphate => Butanal + H+ + Nicotinamide adenine dinucleotide phosphate - reduced  (cytosol)
   Genes: k141_73_25

2. Butanol synthase, EC 1.1.1.-
   Butanal + H+ + Nicotinamide adenine dinucleotide - reduced <=> 1-Butanol + Nicotinamide adenine dinucleotide  (cytosol)
   Genes: k141_101_33 or k141_144_143 or k141_146_34 or k141_26_65 or k141_26_95 or k141_73_25

3. Butanol synthase (NADPH), EC 1.1.1.-, 1.1.1.1, 1.1.1.188, 1.1.1.2, 1.1.1.21
   Butanal + H+ + Nicotinamide adenine dinucleotide phosphate - reduced => 1-Butanol + Nicotinamide adenine dinucleotide phosphate  (cytosol)
   Genes: k141_101_33 or k141_85_40

4. BNOCA
   Butanoyl-CoA + H+ + Nicotinamide adenine dinucleotide phosphate - reduced => Butanal + Coenzyme A + Nicotinamide adenine dinucleotide phosphate  (cytosol)
   Genes: k141_101_33

5. Butyryl-coA reductase (NADH), EC 1.2.1.10, 1.2.1.57, 1.2.1.87
   Butanoyl-CoA + H+ + Nicotinamide adenine dinucleotide - reduced => Butanal + Coenzyme A + Nicotinamide adenine dinucleotide  (cytosol)
   Genes: k141_101_33

6. Butyrate kinase, EC 2.7.2.7
   ATP + Butyrate (n-C4:0) <=> ADP + Butanoyl phosphate  (cytosol)

7. Phosphate butyryltransferase, EC 2.3.1.19
   Butanoyl-CoA + Phosphate <=> Butanoyl phosphate + Coenzyme A  (cytosol)
   Genes: k141_135_28

8. HCO3 equilibration reaction, EC 4.2.1.1
   CO2 + H2O <=> H+ + Bicarbonate  (cytosol)
   Genes: k141_135_54 (can also be spontaneous)

9. ACTD_1
   Diacetyl + Nicotinamide adenine dinucleotide - reduced + H+ => R Acetoin + Nicotinamide adenine dinucleotide  (cytosol)
   Genes: k141_3_268

10. Acetoin dehydrogenase
   R Acetoin + Nicotinamide adenine dinucleotide phosphate => Diacetyl + H+ + Nicotinamide adenine dinucleotide phosphate - reduced  (cytosol)

11. SAOR
   Diacetyl + Nicotinamide adenine dinucleotide - reduced + H+ => S-acetoin + Nicotinamide adenine dinucleotide  (cytosol)
   Genes: k141_3_268

12. ARSR
   R Acetoin <=> S-acetoin  (cytosol)

Subsystem: Butanoate metabolism